# Fatty acid metabolism - Thermosipho sp. 1063
KEGG pathway thp01212
Organism: Thermosipho sp. 1063 (Prokaryotes > Bacteria > Thermotogota > Thermosipho)
Genes are placed on KEGG's reference pathway by orthology. The organism may not use every step.
Class: Pathway map

Fatty acid biosynthesis, elongation (module M00083, complete in this genome):
1) Acetyl-[acyl-carrier protein] + Malonyl-[acyl-carrier protein] => Acetoacetyl-[acp]. Acetyl-[acyl-carrier protein] + Malonyl-[acyl-carrier protein] <=> Acetoacetyl-[acp] + CO2 + Acyl-carrier protein (R04355, EC 2.3.1.179). Catalysed by 3-oxoacyl-[acyl-carrier-protein] synthase II: BG95_08365.
2) Acetoacetyl-[acp] => (3R)-3-Hydroxybutanoyl-[acyl-carrier protein]. (3R)-3-Hydroxybutanoyl-[acyl-carrier protein] + NADP+ <=> Acetoacetyl-[acp] + NADPH + H+ (R04533, EC 1.1.1.100). Catalysed by 3-oxoacyl-[acyl-carrier protein] reductase: BG95_00730.
3) (3R)-3-Hydroxybutanoyl-[acyl-carrier protein] => But-2-enoyl-[acyl-carrier protein]. (3R)-3-Hydroxybutanoyl-[acyl-carrier protein] <=> But-2-enoyl-[acyl-carrier protein] + H2O (R04428, EC 4.2.1.59). Catalysed by 3-hydroxyacyl-[acyl-carrier-protein] dehydratase: BG95_08360.
4) But-2-enoyl-[acyl-carrier protein] => Butyryl-[acp]. Butyryl-[acp] + NAD+ <=> But-2-enoyl-[acyl-carrier protein] + NADH + H+ (R04429, EC 1.3.1.9). Catalysed by enoyl-[acyl-carrier protein] reductase II: BG95_08355.
5) Butyryl-[acp] + Malonyl-[acyl-carrier protein] => 3-Oxohexanoyl-[acp]. Butyryl-[acp] + Malonyl-[acyl-carrier protein] <=> 3-Oxohexanoyl-[acp] + CO2 + Acyl-carrier protein (R04952, EC 2.3.1.179). Catalysed by 3-oxoacyl-[acyl-carrier-protein] synthase II: BG95_08365.
6) 3-Oxohexanoyl-[acp] => (3R)-3-Hydroxyhexanoyl-[acyl-carrier protein]. (3R)-3-Hydroxyhexanoyl-[acyl-carrier protein] + NADP+ <=> 3-Oxohexanoyl-[acp] + NADPH + H+ (R04953, EC 1.1.1.100). Catalysed by 3-oxoacyl-[acyl-carrier protein] reductase: BG95_00730.
7) (3R)-3-Hydroxyhexanoyl-[acyl-carrier protein] => trans-Hex-2-enoyl-[acp]. (3R)-3-Hydroxyhexanoyl-[acyl-carrier protein] <=> trans-Hex-2-enoyl-[acp] + H2O (R04954, EC 4.2.1.59). Catalysed by 3-hydroxyacyl-[acyl-carrier-protein] dehydratase: BG95_08360.
8) trans-Hex-2-enoyl-[acp] => Hexanoyl-[acp]. Hexanoyl-[acp] + NAD+ <=> trans-Hex-2-enoyl-[acp] + NADH + H+ (R04955, EC 1.3.1.9). Catalysed by enoyl-[acyl-carrier protein] reductase II: BG95_08355.
9) Hexanoyl-[acp] + Malonyl-[acyl-carrier protein] => 3-Oxooctanoyl-[acp]. Hexanoyl-[acp] + Malonyl-[acyl-carrier protein] <=> 3-Oxooctanoyl-[acp] + CO2 + Acyl-carrier protein (R04957, EC 2.3.1.179). Catalysed by 3-oxoacyl-[acyl-carrier-protein] synthase II: BG95_08365.
10) 3-Oxooctanoyl-[acp] => (3R)-3-Hydroxyoctanoyl-[acyl-carrier protein]. (3R)-3-Hydroxyoctanoyl-[acyl-carrier protein] + NADP+ <=> 3-Oxooctanoyl-[acp] + NADPH + H+ (R04536, EC 1.1.1.100). Catalysed by 3-oxoacyl-[acyl-carrier protein] reductase: BG95_00730.
11) (3R)-3-Hydroxyoctanoyl-[acyl-carrier protein] => trans-Oct-2-enoyl-[acp]. (3R)-3-Hydroxyoctanoyl-[acyl-carrier protein] <=> trans-Oct-2-enoyl-[acp] + H2O (R04537, EC 4.2.1.59). Catalysed by 3-hydroxyacyl-[acyl-carrier-protein] dehydratase: BG95_08360.
12) trans-Oct-2-enoyl-[acp] => Octanoyl-[acp]. Octanoyl-[acp] + NAD+ <=> trans-Oct-2-enoyl-[acp] + NADH + H+ (R04958, EC 1.3.1.9). Catalysed by enoyl-[acyl-carrier protein] reductase II: BG95_08355.
13) Octanoyl-[acp] + Malonyl-[acyl-carrier protein] => 3-Oxodecanoyl-[acp]. Octanoyl-[acp] + Malonyl-[acyl-carrier protein] <=> 3-Oxodecanoyl-[acp] + CO2 + Acyl-carrier protein (R04960, EC 2.3.1.179). Catalysed by 3-oxoacyl-[acyl-carrier-protein] synthase II: BG95_08365.
14) 3-Oxodecanoyl-[acp] => (3R)-3-Hydroxydecanoyl-[acyl-carrier protein]. (3R)-3-Hydroxydecanoyl-[acyl-carrier protein] + NADP+ <=> 3-Oxodecanoyl-[acp] + NADPH (R04534, EC 1.1.1.100). Catalysed by 3-oxoacyl-[acyl-carrier protein] reductase: BG95_00730.
15) (3R)-3-Hydroxydecanoyl-[acyl-carrier protein] => trans-Dec-2-enoyl-[acp]. (3R)-3-Hydroxydecanoyl-[acyl-carrier protein] <=> trans-Dec-2-enoyl-[acp] + H2O (R04535, EC 4.2.1.59). Catalysed by 3-hydroxyacyl-[acyl-carrier-protein] dehydratase: BG95_08360.
16) trans-Dec-2-enoyl-[acp] => Decanoyl-[acp]. Decanoyl-[acp] + NAD+ <=> trans-Dec-2-enoyl-[acp] + NADH + H+ (R04961, EC 1.3.1.9). Catalysed by enoyl-[acyl-carrier protein] reductase II: BG95_08355.
17) Decanoyl-[acp] + Malonyl-[acyl-carrier protein] => 3-Oxododecanoyl-[acp]. Decanoyl-[acp] + Malonyl-[acyl-carrier protein] <=> 3-Oxododecanoyl-[acp] + CO2 + Acyl-carrier protein (R04963, EC 2.3.1.179). Catalysed by 3-oxoacyl-[acyl-carrier-protein] synthase II: BG95_08365.
18) 3-Oxododecanoyl-[acp] => (3R)-3-Hydroxydodecanoyl-[acyl-carrier protein]. (3R)-3-Hydroxydodecanoyl-[acyl-carrier protein] + NADP+ <=> 3-Oxododecanoyl-[acp] + NADPH + H+ (R04964, EC 1.1.1.100). Catalysed by 3-oxoacyl-[acyl-carrier protein] reductase: BG95_00730.
19) (3R)-3-Hydroxydodecanoyl-[acyl-carrier protein] => trans-Dodec-2-enoyl-[acp]. (3R)-3-Hydroxydodecanoyl-[acyl-carrier protein] <=> trans-Dodec-2-enoyl-[acp] + H2O (R04965, EC 4.2.1.59). Catalysed by 3-hydroxyacyl-[acyl-carrier-protein] dehydratase: BG95_08360.
20) trans-Dodec-2-enoyl-[acp] => Dodecanoyl-[acyl-carrier protein]. Dodecanoyl-[acyl-carrier protein] + NAD+ <=> trans-Dodec-2-enoyl-[acp] + NADH + H+ (R04724, EC 1.3.1.9). Catalysed by enoyl-[acyl-carrier protein] reductase II: BG95_08355.
21) Dodecanoyl-[acyl-carrier protein] + Malonyl-[acyl-carrier protein] => 3-Oxotetradecanoyl-[acp]. Dodecanoyl-[acyl-carrier protein] + Malonyl-[acyl-carrier protein] <=> 3-Oxotetradecanoyl-[acp] + CO2 + Acyl-carrier protein (R04726, EC 2.3.1.179). Catalysed by 3-oxoacyl-[acyl-carrier-protein] synthase II: BG95_08365.
22) 3-Oxotetradecanoyl-[acp] => (3R)-3-Hydroxytetradecanoyl-[acyl-carrier protein]. (3R)-3-Hydroxytetradecanoyl-[acyl-carrier protein] + NADP+ <=> 3-Oxotetradecanoyl-[acp] + NADPH + H+ (R04566, EC 1.1.1.100). Catalysed by 3-oxoacyl-[acyl-carrier protein] reductase: BG95_00730.
23) (3R)-3-Hydroxytetradecanoyl-[acyl-carrier protein] => trans-Tetradec-2-enoyl-[acp]. (3R)-3-Hydroxytetradecanoyl-[acyl-carrier protein] <=> trans-Tetradec-2-enoyl-[acp] + H2O (R04568, EC 4.2.1.59). Catalysed by 3-hydroxyacyl-[acyl-carrier-protein] dehydratase: BG95_08360.
24) trans-Tetradec-2-enoyl-[acp] => Tetradecanoyl-[acp]. Tetradecanoyl-[acp] + NAD+ <=> trans-Tetradec-2-enoyl-[acp] + NADH + H+ (R04966, EC 1.3.1.9). Catalysed by enoyl-[acyl-carrier protein] reductase II: BG95_08355.
25) Tetradecanoyl-[acp] + Malonyl-[acyl-carrier protein] => 3-Oxohexadecanoyl-[acp]. Tetradecanoyl-[acp] + Malonyl-[acyl-carrier protein] <=> 3-Oxohexadecanoyl-[acp] + CO2 + Acyl-carrier protein (R04968, EC 2.3.1.179). Catalysed by 3-oxoacyl-[acyl-carrier-protein] synthase II: BG95_08365.
26) 3-Oxohexadecanoyl-[acp] => (3R)-3-Hydroxypalmitoyl-[acyl-carrier protein]. (3R)-3-Hydroxypalmitoyl-[acyl-carrier protein] + NADP+ <=> 3-Oxohexadecanoyl-[acp] + NADPH + H+ (R04543, EC 1.1.1.100). Catalysed by 3-oxoacyl-[acyl-carrier protein] reductase: BG95_00730.
27) (3R)-3-Hydroxypalmitoyl-[acyl-carrier protein] => trans-Hexadec-2-enoyl-[acp]. (3R)-3-Hydroxypalmitoyl-[acyl-carrier protein] <=> trans-Hexadec-2-enoyl-[acp] + H2O (R04544, EC 4.2.1.59). Catalysed by 3-hydroxyacyl-[acyl-carrier-protein] dehydratase: BG95_08360.
28) trans-Hexadec-2-enoyl-[acp] => Hexadecanoyl-[acp]. Hexadecanoyl-[acp] + NAD+ <=> trans-Hexadec-2-enoyl-[acp] + NADH + H+ (R04969, EC 1.3.1.9). Catalysed by enoyl-[acyl-carrier protein] reductase II: BG95_08355.

Further reactions:
3-Oxohexanoyl-CoA <=> Butanoyl-CoA + Acetyl-CoA. Acetyl-CoA + Butanoyl-CoA <=> CoA + 3-Oxohexanoyl-CoA (R01177, EC 2.3.1.9). Catalysed by acetyl-CoA C-acetyltransferase: BG95_06495.
Acetoacetyl-CoA <=> Acetyl-CoA. 2 Acetyl-CoA <=> CoA + Acetoacetyl-CoA (R00238, EC 2.3.1.9). Catalysed by acetyl-CoA C-acetyltransferase: BG95_06495.
Malonyl-CoA => Malonyl-[acyl-carrier protein]. Malonyl-CoA + Acyl-carrier protein <=> CoA + Malonyl-[acyl-carrier protein] (R01626, EC 2.3.1.39). Catalysed by [acyl-carrier-protein] S-malonyltransferase: BG95_08345.
Hexadecanoyl-[acp] => 3-Oxostearoyl-[acp]. Hexadecanoyl-[acp] + Malonyl-[acyl-carrier protein] <=> 3-Oxostearoyl-[acp] + Acyl-carrier protein + CO2 (R07762, EC 2.3.1.179). Catalysed by 3-oxoacyl-[acyl-carrier-protein] synthase II: BG95_08365.
3-Oxostearoyl-[acp] => (3R)-3-Hydroxyoctadecanoyl-[acyl-carrier protein]. 3-Oxostearoyl-[acp] + NADPH + H+ <=> (3R)-3-Hydroxyoctadecanoyl-[acyl-carrier protein] + NADP+ (R07763, EC 1.1.1.100). Catalysed by 3-oxoacyl-[acyl-carrier protein] reductase: BG95_00730.
(3R)-3-Hydroxyoctadecanoyl-[acyl-carrier protein] => (2E)-Octadecenoyl-[acp]. (3R)-3-Hydroxyoctadecanoyl-[acyl-carrier protein] <=> (2E)-Octadecenoyl-[acp] + H2O (R07764, EC 2.3.1.-, 4.2.1.-). Catalysed by 3-hydroxyacyl-[acyl-carrier-protein] dehydratase: BG95_08360.
(2E)-Octadecenoyl-[acp] => Octadecanoyl-[acyl-carrier protein]. (2E)-Octadecenoyl-[acp] + NADH + H+ <=> Octadecanoyl-[acyl-carrier protein] + NAD+ (R07765, EC 1.3.1.9). Catalysed by enoyl-[acyl-carrier protein] reductase II: BG95_08355.

Modules complete in this genome:
Fatty acid biosynthesis, elongation (M00083)
